Model Exported from COBRA Toolbox (hongzhonglu/yeast_GEM_multi_omics_analysis): Histidine metabolism
Organism: Saccharomyces cerevisiae S288C
11 reactions and 8 genes.

1. ATP phosphoribosyltransferase (r_0225)
   ATP + PRPP => 5-phosphoribosyl-ATP + diphosphate  (cytoplasm)
   Genes: HIS1

2. phosphoribosyl-ATP pyrophosphatase (r_0910)
   5-phosphoribosyl-ATP + H2O => 1-(5-phosphoribosyl)-5'-AMP + diphosphate + H+  (cytoplasm)
   Genes: HIS4

3. phosphoribosyl-AMP cyclohydrolase (r_0909)
   1-(5-phosphoribosyl)-5'-AMP + H2O => 1-(5-phospho-D-ribosyl)-5-[(5-phospho-D-ribosylamino)methylideneamino]imidazole-4-carboxamide  (cytoplasm)
   Genes: HIS4

4. 1-(5-phosphoribosyl)-5-[(5-phosphoribosylamino)methylideneamino)imidazole-4-carboxamide isomerase (r_0007)
   1-(5-phospho-D-ribosyl)-5-[(5-phospho-D-ribosylamino)methylideneamino]imidazole-4-carboxamide => 5-[(5-phospho-1-deoxy-D-ribulos-1-ylamino)methylideneamino]-1-(5-phospho-D-ribosyl)imidazole-4-carboxamide  (cytoplasm)
   Genes: HIS6

5. Imidazole-glycerol-3-phosphate synthase (r_0563)
   5-[(5-phospho-1-deoxy-D-ribulos-1-ylamino)methylideneamino]-1-(5-phospho-D-ribosyl)imidazole-4-carboxamide + L-glutamine => AICAR + D-erythro-1-(imidazol-4-yl)glycerol 3-phosphate + H+ + L-glutamate  (cytoplasm)
   Genes: HIS7

6. imidazoleglycerol-phosphate dehydratase (r_0564)
   D-erythro-1-(imidazol-4-yl)glycerol 3-phosphate => 3-(imidazol-4-yl)-2-oxopropyl dihydrogen phosphate + H2O  (cytoplasm)
   Genes: HIS3

7. histidinol-phosphate transaminase (r_0538)
   3-(imidazol-4-yl)-2-oxopropyl dihydrogen phosphate + L-glutamate => 2-oxoglutarate + L-histidinol phosphate  (cytoplasm)
   Genes: HIS5

8. histidinol-phosphatase (r_0537)
   H2O + L-histidinol phosphate => L-histidinol + phosphate  (cytoplasm)
   Genes: HIS2

9. histidinol dehydrogenase (r_0536)
   H2O + L-histidinol + 2 NAD => 3 H+ + L-histidine + 2 NADH  (cytoplasm)
   Genes: HIS4

10. hnRNP arginine N-methyltransferase (r_0541)
   L-histidine + S-adenosyl-L-methionine => H+ + N(pros)-methyl-L-histidine + S-adenosyl-L-homocysteine  (cytoplasm)
   Genes: HMT1
   Note: MetaNetX ID curated (PR #220)

11. raffinose invertase (r_4042)
   H2O + raffinose => D-fructose + melibiose  (cytoplasm)
   Note: model.S(612,2007) curated (PR #222)

Genes: HIS6, HIS1, HIS4, HIS2, HIS5, HMT1, HIS7, HIS3